iCY1106 (Fxe/biomodels): Metabolism of terpenoids and polyketides:Carotenoid biosynthesis
Organism: an organism or community that the file does not name
3 reactions and 3 genes.

reaction | equation | compartment | EC | gene rule | PMID
MAL0837: zeaxanthin epoxidase | H+ + NADH + oxygen + antheraxanthin → H2O + nad+ + violaxanthin | cytoplasm | 1.14.13.90 | (MA-173-64) or (MA-189-405) or (MA-297-6) | -
MAL0838: zeaxanthin epoxidase | H+ + NADPH + oxygen + antheraxanthin → H2O + NADP+ + violaxanthin | cytoplasm | 1.14.13.90 | (MA-173-64) or (MA-189-405) or (MA-297-6) | -
MAL0839: zeaxanthin epoxidase | H+ + NADH + oxygen + zeaxanthin → H2O + nad+ + Antheraxanthin | cytoplasm | 1.14.13.90 | (MA-173-64) or (MA-189-405) or (MA-297-6) | -